One subsystem of modelPP_Inulinase (edkerk/pcSecYeastSpecies), a genome-scale metabolic model of Komagataella phaffii GS115: 6212 reactions and 186 genes (part 18 of 29).
The model file names no subsystems; reactions are grouped by the subsystem or pathway that their identifiers have in BiGG, VMH, KEGG or MetaCyc, so a group may be only a fragment of its pathway.

3771. PAS_chr3_0428_DSB_COPII_common_ERGLA_Ypt1p_Uso1p_Bet3p_Bet5p_Trs20p_Trs23p_Trs31p_Trs33p COPII fusion
   H2O [cytoplasm] + GTP [cytoplasm] + PAS_chr3_0428_DSB_COP_coated [cytoplasm] -> H+ [cytoplasm] + Phosphate [cytoplasm] + GDP [cytoplasm] + PAS_chr3_0428_DSB [Golgi]

3772. PAS chr3 0428 DSB mature transportFromGolgiToOthercompartment
   PAS_chr3_0428_DSB_mature [Golgi] -> PAS_chr3_0428_folding [mitochondrion]

3773. Importing PAS_chr3_0429 into m
   PAS_chr3_0429_peptide [cytoplasm] -> PAS_chr3_0429_peptide [mitochondrion]

3774. export PAS_chr3_0429 subunit from m
   PAS_chr3_0429_subunit [mitochondrion] -> PAS_chr3_0429_subunit [cytoplasm]

3775. Importing PAS_chr3_0434 into m
   PAS_chr3_0434_peptide [cytoplasm] -> PAS_chr3_0434_peptide [mitochondrion]

3776. export PAS_chr3_0434 subunit from m
   PAS_chr3_0434_subunit [mitochondrion] -> PAS_chr3_0434_subunit [cytoplasm]

3777. PAS_chr3_0440_Post_translation_PSTA_sec_BIP_NEFS_complex
   14 H2O [cytoplasm] + 14 ATP [cytoplasm] + PAS_chr3_0440_translocate_3 [cytoplasm] -> 14 H+ [cytoplasm] + 14 Phosphate [cytoplasm] + 14 ADP [cytoplasm] + PAS_chr3_0440 [endoplasmic reticulum]

3778. PAS_chr3_0440_Signal peptidase
   H2O [cytoplasm] + PAS_chr3_0440_translocate_3 [cytoplasm] -> PAS_chr3_0440 [endoplasmic reticulum] + PAS_chr3_0440_sp [endoplasmic reticulum]

3779. PAS_chr3_0440_export sp to cytosol
   PAS_chr3_0440_sp [endoplasmic reticulum] -> PAS_chr3_0440_sp [cytoplasm]

3780. PAS_chr3_0440_M9_Survaliancecplx formation of misfoled protein_Yos9p_Hrd1p_Hrd3p
   8 Ubiquitin_for_Transfer [cytoplasm] + PAS_chr3_0440_M9_misf_G5 [endoplasmic reticulum] -> 8 Ubiquitin [cytoplasm] + PAS_chr3_0440_M9_misf_G6 [cytoplasm]

3781. PAS chr3 0440 M9 ERAD sec Dsk2p Rad23p Png1p Uba1p complex
   PAS_chr3_0440_M9_misf_G6 [cytoplasm] -> 4 N-Acetyl-D-glucosamine 1-phosphate [cytoplasm] + 14 D-Mannose [endoplasmic reticulum] + PAS_chr3_0440_misfolding [cytoplasm]

3782. PAS_chr3_0440_M8_COPII_common_ERGLA_Sec12p_Sar1p_Sec23p_Sec24p_Erv29p COPII formation
   PAS_chr3_0440_M8_COP_coated [endoplasmic reticulum] -> PAS_chr3_0440_M8_COP_coated [cytoplasm]

3783. PAS_chr3_0440_M8_COPII_common_ERGLA_Ypt1p_Uso1p_bug1p_Bet3p_Bet5p_Trs20p_Trs23p_Trs31p_Trs33p COPII fusion
   H2O [cytoplasm] + GTP [cytoplasm] + PAS_chr3_0440_M8_COP_coated [cytoplasm] -> H+ [cytoplasm] + Phosphate [cytoplasm] + GDP [cytoplasm] + PAS_chr3_0440_M8 [Golgi]

3784. PAS chr3 0440 M8 GNG G4 mature LDSV Arf1p Sec3p Sec5p Sec6p Sec8p Sec10p Sec15p Exo70p Exo84p Sec4p Chc1p Clc1p
   H2O [cytoplasm] + GTP [cytoplasm] + PAS_chr3_0440_M8_GNG_G4_mature [Golgi] -> H+ [cytoplasm] + Phosphate [cytoplasm] + GDP [cytoplasm] + PAS_chr3_0440_folding [cell envelope]

3785. L_LACt2r_no_1_fwd_complex_formation
   PAS_chr3_0440_folding [cell envelope] -> L_LACt2r_no_1_fwd_complex [cytoplasm]

3786. PYRt2_no_1_fwd_complex_formation
   PAS_chr3_0440_folding [cell envelope] -> PYRt2_no_1_fwd_complex [cytoplasm]

3787. D_LACt_no_1_fwd_complex_formation
   PAS_chr3_0440_folding [cell envelope] -> D_LACt_no_1_fwd_complex [cytoplasm]

3788. D_LACt_no_1_rvs_complex_formation
   PAS_chr3_0440_folding [cell envelope] -> D_LACt_no_1_rvs_complex [cytoplasm]

3789. L_LACt_no_1_fwd_complex_formation
   PAS_chr3_0440_folding [cell envelope] -> L_LACt_no_1_fwd_complex [cytoplasm]

3790. L_LACt_no_1_rvs_complex_formation
   PAS_chr3_0440_folding [cell envelope] -> L_LACt_no_1_rvs_complex [cytoplasm]

3791. D_LACt2_no_1_fwd_complex_formation
   PAS_chr3_0440_folding [cell envelope] -> D_LACt2_no_1_fwd_complex [cytoplasm]

3792. PYRt_no_1_fwd_complex_formation
   PAS_chr3_0440_folding [cell envelope] -> PYRt_no_1_fwd_complex [cytoplasm]

3793. PAS_chr3_0454_Post_translation_PSTA_sec_BIP_NEFS_complex
   7 H2O [cytoplasm] + 7 ATP [cytoplasm] + PAS_chr3_0454_translocate_3 [cytoplasm] -> 7 H+ [cytoplasm] + 7 Phosphate [cytoplasm] + 7 ADP [cytoplasm] + PAS_chr3_0454 [endoplasmic reticulum]

3794. PAS_chr3_0454_Signal peptidase
   H2O [cytoplasm] + PAS_chr3_0454_translocate_3 [cytoplasm] -> PAS_chr3_0454 [endoplasmic reticulum] + PAS_chr3_0454_sp [endoplasmic reticulum]

3795. PAS_chr3_0454_export sp to cytosol
   PAS_chr3_0454_sp [endoplasmic reticulum] -> PAS_chr3_0454_sp [cytoplasm]

3796. PAS chr3 0454 OG M1 M9 ERADM sec Sbh1p Sss1p Ssh1p Cdc48p Ubx2p Ufd1p Npl4p complex
   8 Ubiquitin_for_Transfer [cytoplasm] + PAS_chr3_0454_OG_M1_M9_misf_G5 [endoplasmic reticulum] -> 8 Ubiquitin [cytoplasm] + PAS_chr3_0454_OG_M1_M9_misf_G6 [cytoplasm]

3797. PAS chr3 0454 OG M1 M9 ERAD sec Dsk2p Rad23p Png1p Uba1p complex
   PAS_chr3_0454_OG_M1_M9_misf_G6 [cytoplasm] -> 4 N-Acetyl-D-glucosamine 1-phosphate [cytoplasm] + 15 D-Mannose [endoplasmic reticulum] + PAS_chr3_0454_misfolding [cytoplasm]

3798. PAS_chr3_0454_OG_M1_M8_COPII_common_ERGLA_Sec12p_Sar1p_Sec23p_Sec24p_Erv29p COPII formation
   PAS_chr3_0454_OG_M1_M8_COP_coated [endoplasmic reticulum] -> PAS_chr3_0454_OG_M1_M8_COP_coated [cytoplasm]

3799. PAS_chr3_0454_OG_M1_M8_COPII_common_ERGLA_Ypt1p_Uso1p_bug1p_Bet3p_Bet5p_Trs20p_Trs23p_Trs31p_Trs33p COPII fusion
   H2O [cytoplasm] + GTP [cytoplasm] + PAS_chr3_0454_OG_M1_M8_COP_coated [cytoplasm] -> H+ [cytoplasm] + Phosphate [cytoplasm] + GDP [cytoplasm] + PAS_chr3_0454_OG_M1_M8 [Golgi]

3800. PAS chr3 0454 OG M1 M8 GNG G4 GOG G1 mature GLER COPI formation Arf1p Gea2p Rer1p Erd2p Cop1p Sec26p Sec27p Sec21p Ret2p Sec28p Ret3p
   2 H2O [cytoplasm] + 2 GTP [cytoplasm] + PAS_chr3_0454_OG_M1_M8_GNG_G4_GOG_G1_mature [Golgi] -> 2 H+ [cytoplasm] + 2 Phosphate [cytoplasm] + 2 GDP [cytoplasm] + PAS_chr3_0454_OG_M1_M8_GNG_G4_GOG_G1_mature_COPI_G1 [cytoplasm]

3801. PAS chr3 0454 OG M1 M8 GNG G4 GOG G1 mature GLER COPI uncoating and fission Rer1p Ret2p Cop1p Sec27p Sec21p Bet1p
   PAS_chr3_0454_OG_M1_M8_GNG_G4_GOG_G1_mature_COPI_G1 [cytoplasm] -> PAS_chr3_0454_mature [endoplasmic reticulum]

3802. PAS_chr3_0454_OG_M1_M8_GNG_G4_GOG_G1_mature_GLER3_final demand
   PAS_chr3_0454_mature [endoplasmic reticulum] -> PAS_chr3_0454_folding [endoplasmic reticulum membrane]

3803. GPIAT_no_2_fwd_complex_formation
   PAS_chr3_0454_folding [endoplasmic reticulum membrane] -> GPIAT_no_2_fwd_complex [cytoplasm]

3804. GPIAT_no_2_rvs_complex_formation
   PAS_chr3_0454_folding [endoplasmic reticulum membrane] -> GPIAT_no_2_rvs_complex [cytoplasm]

3805. Importing PAS_chr3_0460 into m
   PAS_chr3_0460_peptide [cytoplasm] -> PAS_chr3_0460_peptide [mitochondrion]

3806. export PAS_chr3_0460 subunit from m
   PAS_chr3_0460_subunit [mitochondrion] -> PAS_chr3_0460_subunit [cytoplasm]

3807. Importing PAS_chr3_0462 into m
   PAS_chr3_0462_peptide [cytoplasm] -> PAS_chr3_0462_peptide [mitochondrion]

3808. export PAS_chr3_0462 subunit from m
   PAS_chr3_0462_subunit [mitochondrion] -> PAS_chr3_0462_subunit [cytoplasm]

3809. PAS_chr3_0467_Post_translation_PSTA_sec_BIP_NEFS_complex
   13 H2O [cytoplasm] + 13 ATP [cytoplasm] + PAS_chr3_0467_translocate_3 [cytoplasm] -> 13 H+ [cytoplasm] + 13 Phosphate [cytoplasm] + 13 ADP [cytoplasm] + PAS_chr3_0467 [endoplasmic reticulum]

3810. PAS_chr3_0467_Signal peptidase
   H2O [cytoplasm] + PAS_chr3_0467_translocate_3 [cytoplasm] -> PAS_chr3_0467 [endoplasmic reticulum] + PAS_chr3_0467_sp [endoplasmic reticulum]

3811. PAS_chr3_0467_export sp to cytosol
   PAS_chr3_0467_sp [endoplasmic reticulum] -> PAS_chr3_0467_sp [cytoplasm]

3812. PAS chr3 0467 GPI G6 M9 ERADM sec Sbh1p Sss1p Ssh1p Cdc48p Ubx2p Ufd1p Npl4p complex
   8 Ubiquitin_for_Transfer [cytoplasm] + PAS_chr3_0467_GPI_G6_M9_misf_G5 [endoplasmic reticulum] -> 8 Ubiquitin [cytoplasm] + PAS_chr3_0467_GPI_G6_M9_misf_G6 [cytoplasm]

3813. PAS chr3 0467 GPI G6 M9 ERAD sec Dsk2p Rad23p Png1p Uba1p complex
   PAS_chr3_0467_GPI_G6_M9_misf_G6 [cytoplasm] -> 2 N-Acetyl-D-glucosamine 1-phosphate [cytoplasm] + 7 D-Mannose [endoplasmic reticulum] + PAS_chr3_0467_misfolding [cytoplasm]

3814. PAS_chr3_0467_GPI_G6_M8_COPII_GPI_ERGLB_Sec13p_Sec31p_Sec16p_Sed4p_Sec5p_Sec17p COPII formation
   PAS_chr3_0467_GPI_G6_M8_GPI_G1_COP [endoplasmic reticulum] -> PAS_chr3_0467_GPI_G6_M8_GPI_G2_COP [cytoplasm]

3815. PAS_chr3_0467_GPI_G6_M8_COPII_GPI_ERGLB_Ypt1p_Uso1p_Bet3p_Bet5p_Trs20p_Trs23p_Trs31p_Trs33p_complex COPII fusion
   H2O [cytoplasm] + GTP [cytoplasm] + PAS_chr3_0467_GPI_G6_M8_GPI_G2_COP [cytoplasm] -> H+ [cytoplasm] + Phosphate [cytoplasm] + GDP [cytoplasm] + PAS_chr3_0467_GPI_G6_M8 [Golgi]

3816. PAS chr3 0467 GPI G6 M8 GNG G4 mature GLER COPI formation Arf1p Gea2p Rer1p Erd2p Cop1p Sec26p Sec27p Sec21p Ret2p Sec28p Ret3p
   2 H2O [cytoplasm] + 2 GTP [cytoplasm] + PAS_chr3_0467_GPI_G6_M8_GNG_G4_mature [Golgi] -> 2 H+ [cytoplasm] + 2 Phosphate [cytoplasm] + 2 GDP [cytoplasm] + PAS_chr3_0467_GPI_G6_M8_GNG_G4_mature_COPI_G1 [cytoplasm]

3817. PAS chr3 0467 GPI G6 M8 GNG G4 mature GLER COPI uncoating and fission Rer1p Ret2p Cop1p Sec27p Sec21p Bet1p
   PAS_chr3_0467_GPI_G6_M8_GNG_G4_mature_COPI_G1 [cytoplasm] -> PAS_chr3_0467_mature [endoplasmic reticulum]

3818. PAS_chr3_0467_GPI_G6_M8_GNG_G4_mature_GLER3_final demand
   PAS_chr3_0467_mature [endoplasmic reticulum] -> PAS_chr3_0467_folding [endoplasmic reticulum membrane]

3819. TRIGS_PP_no_3_fwd_complex_formation
   PAS_chr3_0467_folding [endoplasmic reticulum membrane] -> TRIGS_PP_no_3_fwd_complex [cytoplasm]

3820. TAGL_PP_no_3_fwd_complex_formation
   PAS_chr3_0467_folding [endoplasmic reticulum membrane] -> TAGL_PP_no_3_fwd_complex [cytoplasm]

3821. EPISTAT_PP_no_1_fwd_complex_formation
   PAS_chr3_0467_folding [endoplasmic reticulum membrane] -> EPISTAT_PP_no_1_fwd_complex [cytoplasm]

3822. ERGSTAT_PP_no_1_fwd_complex_formation
   PAS_chr3_0467_folding [endoplasmic reticulum membrane] -> ERGSTAT_PP_no_1_fwd_complex [cytoplasm]

3823. FECOSTAT_PP_no_1_fwd_complex_formation
   PAS_chr3_0467_folding [endoplasmic reticulum membrane] -> FECOSTAT_PP_no_1_fwd_complex [cytoplasm]

3824. LANOSTAT_PP_no_1_fwd_complex_formation
   PAS_chr3_0467_folding [endoplasmic reticulum membrane] -> LANOSTAT_PP_no_1_fwd_complex [cytoplasm]

3825. ZYMSTAT_PP_no_1_fwd_complex_formation
   PAS_chr3_0467_folding [endoplasmic reticulum membrane] -> ZYMSTAT_PP_no_1_fwd_complex [cytoplasm]

3826. Importing PAS_chr3_0482 into m
   PAS_chr3_0482_peptide [cytoplasm] -> PAS_chr3_0482_peptide [mitochondrion]

3827. export PAS_chr3_0482 subunit from m
   PAS_chr3_0482_subunit [mitochondrion] -> PAS_chr3_0482_subunit [cytoplasm]

3828. PAS_chr3_0489_Post_translation_PSTA_sec_BIP_NEFS_complex
   21 H2O [cytoplasm] + 21 ATP [cytoplasm] + PAS_chr3_0489_translocate_3 [cytoplasm] -> 21 H+ [cytoplasm] + 21 Phosphate [cytoplasm] + 21 ADP [cytoplasm] + PAS_chr3_0489 [endoplasmic reticulum]

3829. PAS_chr3_0489_Signal peptidase
   H2O [cytoplasm] + PAS_chr3_0489_translocate_3 [cytoplasm] -> PAS_chr3_0489 [endoplasmic reticulum] + PAS_chr3_0489_sp [endoplasmic reticulum]

3830. PAS_chr3_0489_export sp to cytosol
   PAS_chr3_0489_sp [endoplasmic reticulum] -> PAS_chr3_0489_sp [cytoplasm]

3831. PAS_chr3_0489_Survaliancecplx formation of misfoled protein_Yos9p_Hrd1p_Hrd3p
   8 Ubiquitin_for_Transfer [cytoplasm] + PAS_chr3_0489_misf_G5 [endoplasmic reticulum] -> 8 Ubiquitin [cytoplasm] + PAS_chr3_0489_misf_G6 [cytoplasm]

3832. PAS_chr3_0489_COPII_common_ERGLA_Sec12p_Sar1p_Sec23p_Sec24p_Erv29p COPII formation
   PAS_chr3_0489_COP_coated [endoplasmic reticulum] -> PAS_chr3_0489_COP_coated [cytoplasm]

3833. PAS_chr3_0489_COPII_common_ERGLA_Ypt1p_Uso1p_bug1p_Bet3p_Bet5p_Trs20p_Trs23p_Trs31p_Trs33p COPII fusion
   H2O [cytoplasm] + GTP [cytoplasm] + PAS_chr3_0489_COP_coated [cytoplasm] -> H+ [cytoplasm] + Phosphate [cytoplasm] + GDP [cytoplasm] + PAS_chr3_0489 [Golgi]

3834. PAS chr3 0489 mature LDSV Arf1p Sec3p Sec5p Sec6p Sec8p Sec10p Sec15p Exo70p Exo84p Sec4p Chc1p Clc1p
   H2O [cytoplasm] + GTP [cytoplasm] + PAS_chr3_0489_mature [Golgi] -> H+ [cytoplasm] + Phosphate [cytoplasm] + GDP [cytoplasm] + PAS_chr3_0489_folding [cell envelope]

3835. SO4ti_no_2_fwd_complex_formation
   PAS_chr3_0489_folding [cell envelope] -> SO4ti_no_2_fwd_complex [cytoplasm]

3836. Importing PAS_chr3_0495 into vm
   PAS_chr3_0495_peptide [cytoplasm] -> PAS_chr3_0495_peptide [vacuolar membrane]

3837. export PAS_chr3_0495 subunit from vm
   PAS_chr3_0495_subunit [vacuolar membrane] -> PAS_chr3_0495_subunit [cytoplasm]

3838. PAS_chr3_0507_Post_translation_PSTA_sec_BIP_NEFS_complex
   13 H2O [cytoplasm] + 13 ATP [cytoplasm] + PAS_chr3_0507_translocate_3 [cytoplasm] -> 13 H+ [cytoplasm] + 13 Phosphate [cytoplasm] + 13 ADP [cytoplasm] + PAS_chr3_0507 [endoplasmic reticulum]

3839. PAS_chr3_0507_Signal peptidase
   H2O [cytoplasm] + PAS_chr3_0507_translocate_3 [cytoplasm] -> PAS_chr3_0507 [endoplasmic reticulum] + PAS_chr3_0507_sp [endoplasmic reticulum]

3840. PAS_chr3_0507_export sp to cytosol
   PAS_chr3_0507_sp [endoplasmic reticulum] -> PAS_chr3_0507_sp [cytoplasm]

3841. PAS_chr3_0507_M9_Survaliancecplx formation of misfoled protein_Yos9p_Hrd1p_Hrd3p
   8 Ubiquitin_for_Transfer [cytoplasm] + PAS_chr3_0507_M9_misf_G5 [endoplasmic reticulum] -> 8 Ubiquitin [cytoplasm] + PAS_chr3_0507_M9_misf_G6 [cytoplasm]

3842. PAS chr3 0507 M9 ERAD sec Dsk2p Rad23p Png1p Uba1p complex
   PAS_chr3_0507_M9_misf_G6 [cytoplasm] -> 2 N-Acetyl-D-glucosamine 1-phosphate [cytoplasm] + 7 D-Mannose [endoplasmic reticulum] + PAS_chr3_0507_misfolding [cytoplasm]

3843. PAS_chr3_0507_M8_COPII_common_ERGLA_Sec12p_Sar1p_Sec23p_Sec24p_Erv29p COPII formation
   PAS_chr3_0507_M8_COP_coated [endoplasmic reticulum] -> PAS_chr3_0507_M8_COP_coated [cytoplasm]

3844. PAS_chr3_0507_M8_COPII_common_ERGLA_Ypt1p_Uso1p_Bet3p_Bet5p_Trs20p_Trs23p_Trs31p_Trs33p COPII fusion
   H2O [cytoplasm] + GTP [cytoplasm] + PAS_chr3_0507_M8_COP_coated [cytoplasm] -> H+ [cytoplasm] + Phosphate [cytoplasm] + GDP [cytoplasm] + PAS_chr3_0507_M8 [Golgi]

3845. PAS chr3 0507 M8 GNG G4 mature GLER COPI formation Arf1p Gea2p Rer1p Erd2p Cop1p Sec26p Sec27p Sec21p Ret2p Sec28p Ret3p
   2 H2O [cytoplasm] + 2 GTP [cytoplasm] + PAS_chr3_0507_M8_GNG_G4_mature [Golgi] -> 2 H+ [cytoplasm] + 2 Phosphate [cytoplasm] + 2 GDP [cytoplasm] + PAS_chr3_0507_M8_GNG_G4_mature_COPI_G1 [cytoplasm]

3846. PAS chr3 0507 M8 GNG G4 mature GLER COPI uncoating and fission Rer1p Ret2p Cop1p Sec27p Sec21p Bet1p
   PAS_chr3_0507_M8_GNG_G4_mature_COPI_G1 [cytoplasm] -> PAS_chr3_0507_mature [endoplasmic reticulum]

3847. PAS_chr3_0511_Post_translation_PSTA_sec_BIP_NEFS_complex
   14 H2O [cytoplasm] + 14 ATP [cytoplasm] + PAS_chr3_0511_translocate_3 [cytoplasm] -> 14 H+ [cytoplasm] + 14 Phosphate [cytoplasm] + 14 ADP [cytoplasm] + PAS_chr3_0511 [endoplasmic reticulum]

3848. PAS_chr3_0511_Signal peptidase
   H2O [cytoplasm] + PAS_chr3_0511_translocate_3 [cytoplasm] -> PAS_chr3_0511 [endoplasmic reticulum] + PAS_chr3_0511_sp [endoplasmic reticulum]

3849. PAS_chr3_0511_export sp to cytosol
   PAS_chr3_0511_sp [endoplasmic reticulum] -> PAS_chr3_0511_sp [cytoplasm]

3850. PAS_chr3_0511_M9_Survaliancecplx formation of misfoled protein_Yos9p_Hrd1p_Hrd3p
   8 Ubiquitin_for_Transfer [cytoplasm] + PAS_chr3_0511_M9_misf_G5 [endoplasmic reticulum] -> 8 Ubiquitin [cytoplasm] + PAS_chr3_0511_M9_misf_G6 [cytoplasm]

3851. PAS chr3 0511 M9 ERAD sec Dsk2p Rad23p Png1p Uba1p complex
   PAS_chr3_0511_M9_misf_G6 [cytoplasm] -> 2 N-Acetyl-D-glucosamine 1-phosphate [cytoplasm] + 7 D-Mannose [endoplasmic reticulum] + PAS_chr3_0511_misfolding [cytoplasm]

3852. PAS_chr3_0511_M8_COPII_common_ERGLA_Sec12p_Sar1p_Sec23p_Sec24p_Erv29p COPII formation
   PAS_chr3_0511_M8_COP_coated [endoplasmic reticulum] -> PAS_chr3_0511_M8_COP_coated [cytoplasm]

3853. PAS_chr3_0511_M8_COPII_common_ERGLA_Ypt1p_Uso1p_bug1p_Bet3p_Bet5p_Trs20p_Trs23p_Trs31p_Trs33p COPII fusion
   H2O [cytoplasm] + GTP [cytoplasm] + PAS_chr3_0511_M8_COP_coated [cytoplasm] -> H+ [cytoplasm] + Phosphate [cytoplasm] + GDP [cytoplasm] + PAS_chr3_0511_M8 [Golgi]

3854. PAS_chr3_0511_M8_GNG_G4_mature_Direct vacuol transit pathway_Apl6p_Aps3p_Apm3p_Apl5p_Vam3p_Clc1p_Chc1p_Arf1p_Swa2p_Vps1p
   4 H2O [cytoplasm] + 4 GTP [cytoplasm] + PAS_chr3_0511_M8_GNG_G4_mature [Golgi] -> 4 H+ [cytoplasm] + 4 Phosphate [cytoplasm] + 4 GDP [cytoplasm] + PAS_chr3_0511_folding [vacuolar membrane]

3855. ABUTt2r_no_2_fwd_complex_formation
   PAS_chr3_0511_folding [vacuolar membrane] -> ABUTt2r_no_2_fwd_complex [cytoplasm]

3856. ABUTt2r_no_2_rvs_complex_formation
   PAS_chr3_0511_folding [vacuolar membrane] -> ABUTt2r_no_2_rvs_complex [cytoplasm]

3857. CHLt2_no_1_fwd_complex_formation
   PAS_chr3_0511_folding [vacuolar membrane] -> CHLt2_no_1_fwd_complex [cytoplasm]

3858. Importing PAS_chr3_0519 into vm
   PAS_chr3_0519_peptide [cytoplasm] -> PAS_chr3_0519_peptide [vacuolar membrane]

3859. export PAS_chr3_0519 subunit from vm
   PAS_chr3_0519_subunit [vacuolar membrane] -> PAS_chr3_0519_subunit [cytoplasm]

3860. PAS_chr3_0535_Post_translation_PSTA_sec_BIP_NEFS_complex
   10 H2O [cytoplasm] + 10 ATP [cytoplasm] + PAS_chr3_0535_translocate_3 [cytoplasm] -> 10 H+ [cytoplasm] + 10 Phosphate [cytoplasm] + 10 ADP [cytoplasm] + PAS_chr3_0535 [endoplasmic reticulum]

3861. PAS_chr3_0535_Signal peptidase
   H2O [cytoplasm] + PAS_chr3_0535_translocate_3 [cytoplasm] -> PAS_chr3_0535 [endoplasmic reticulum] + PAS_chr3_0535_sp [endoplasmic reticulum]

3862. PAS_chr3_0535_export sp to cytosol
   PAS_chr3_0535_sp [endoplasmic reticulum] -> PAS_chr3_0535_sp [cytoplasm]

3863. PAS chr3 0535 M9 ERADM sec Sbh1p Sss1p Ssh1p Cdc48p Ubx2p Ufd1p Npl4p complex
   8 Ubiquitin_for_Transfer [cytoplasm] + PAS_chr3_0535_M9_misf_G5 [endoplasmic reticulum] -> 8 Ubiquitin [cytoplasm] + PAS_chr3_0535_M9_misf_G6 [cytoplasm]

3864. PAS chr3 0535 M9 ERAD sec Dsk2p Rad23p Png1p Uba1p complex
   PAS_chr3_0535_M9_misf_G6 [cytoplasm] -> 2 N-Acetyl-D-glucosamine 1-phosphate [cytoplasm] + 7 D-Mannose [endoplasmic reticulum] + PAS_chr3_0535_misfolding [cytoplasm]

3865. PAS_chr3_0535_M8_COPII_common_ERGLA_Sec12p_Sar1p_Sec23p_Sec24p_Erv29p COPII formation
   PAS_chr3_0535_M8_COP_coated [endoplasmic reticulum] -> PAS_chr3_0535_M8_COP_coated [cytoplasm]

3866. PAS_chr3_0535_M8_COPII_common_ERGLA_Ypt1p_Uso1p_bug1p_Bet3p_Bet5p_Trs20p_Trs23p_Trs31p_Trs33p COPII fusion
   H2O [cytoplasm] + GTP [cytoplasm] + PAS_chr3_0535_M8_COP_coated [cytoplasm] -> H+ [cytoplasm] + Phosphate [cytoplasm] + GDP [cytoplasm] + PAS_chr3_0535_M8 [Golgi]

3867. PAS chr3 0535 M8 GNG G4 mature GLER COPI formation Arf1p Gea2p Rer1p Erd2p Cop1p Sec26p Sec27p Sec21p Ret2p Sec28p Ret3p
   2 H2O [cytoplasm] + 2 GTP [cytoplasm] + PAS_chr3_0535_M8_GNG_G4_mature [Golgi] -> 2 H+ [cytoplasm] + 2 Phosphate [cytoplasm] + 2 GDP [cytoplasm] + PAS_chr3_0535_M8_GNG_G4_mature_COPI_G1 [cytoplasm]

3868. PAS chr3 0535 M8 GNG G4 mature GLER COPI uncoating and fission Rer1p Ret2p Cop1p Sec27p Sec21p Bet1p
   PAS_chr3_0535_M8_GNG_G4_mature_COPI_G1 [cytoplasm] -> PAS_chr3_0535_mature [endoplasmic reticulum]

3869. PAS_chr3_0535_M8_GNG_G4_mature_GLER3_final demand
   PAS_chr3_0535_mature [endoplasmic reticulum] -> PAS_chr3_0535_folding [endoplasmic reticulum membrane]

3870. CERS2d16_no_1_fwd_complex_formation
   PAS_chr3_0535_folding [endoplasmic reticulum membrane] -> CERS2d16_no_1_fwd_complex [cytoplasm]

3871. CERS2d18_no_1_fwd_complex_formation
   PAS_chr3_0535_folding [endoplasmic reticulum membrane] -> CERS2d18_no_1_fwd_complex [cytoplasm]

3872. CERS424_no_1_fwd_complex_formation
   PAS_chr3_0535_folding [endoplasmic reticulum membrane] -> CERS424_no_1_fwd_complex [cytoplasm]

3873. CERS426_no_1_fwd_complex_formation
   PAS_chr3_0535_folding [endoplasmic reticulum membrane] -> CERS426_no_1_fwd_complex [cytoplasm]

3874. CERS2d24_no_1_fwd_complex_formation
   PAS_chr3_0535_folding [endoplasmic reticulum membrane] -> CERS2d24_no_1_fwd_complex [cytoplasm]

3875. CERS2d26_no_1_fwd_complex_formation
   PAS_chr3_0535_folding [endoplasmic reticulum membrane] -> CERS2d26_no_1_fwd_complex [cytoplasm]

3876. CERS324_no_1_fwd_complex_formation
   PAS_chr3_0535_folding [endoplasmic reticulum membrane] -> CERS324_no_1_fwd_complex [cytoplasm]

3877. CERS326_no_1_fwd_complex_formation
   PAS_chr3_0535_folding [endoplasmic reticulum membrane] -> CERS326_no_1_fwd_complex [cytoplasm]

3878. PAS_chr3_0552 Signal peptidase
   H2O [cytoplasm] + PAS_chr3_0552_translocate_3 [cytoplasm] -> PAS_chr3_0552 [endoplasmic reticulum] + PAS_chr3_0552_sp [endoplasmic reticulum]

3879. PAS_chr3_0552_export sp to cytosol
   PAS_chr3_0552_sp [endoplasmic reticulum] -> PAS_chr3_0552_sp [cytoplasm]

3880. PAS chr3 0552 M9 ERADM sec Sbh1p Sss1p Ssh1p Cdc48p Ubx2p Ufd1p Npl4p complex
   8 Ubiquitin_for_Transfer [cytoplasm] + PAS_chr3_0552_M9_misf_G5 [endoplasmic reticulum] -> 8 Ubiquitin [cytoplasm] + PAS_chr3_0552_M9_misf_G6 [cytoplasm]

3881. PAS chr3 0552 M9 ERAD sec Dsk2p Rad23p Png1p Uba1p complex
   PAS_chr3_0552_M9_misf_G6 [cytoplasm] -> 4 N-Acetyl-D-glucosamine 1-phosphate [cytoplasm] + 14 D-Mannose [endoplasmic reticulum] + PAS_chr3_0552_misfolding [cytoplasm]

3882. PAS_chr3_0552_M8_COPII_common_ERGLA_Sec12p_Sar1p_Sec23p_Sec24p_Erv29p COPII formation
   PAS_chr3_0552_M8_COP_coated [endoplasmic reticulum] -> PAS_chr3_0552_M8_COP_coated [cytoplasm]

3883. PAS_chr3_0552_M8_COPII_common_ERGLA_Ypt1p_Uso1p_bug1p_Bet3p_Bet5p_Trs20p_Trs23p_Trs31p_Trs33p COPII fusion
   H2O [cytoplasm] + GTP [cytoplasm] + PAS_chr3_0552_M8_COP_coated [cytoplasm] -> H+ [cytoplasm] + Phosphate [cytoplasm] + GDP [cytoplasm] + PAS_chr3_0552_M8 [Golgi]

3884. PAS chr3 0552 M8 GNG G4 mature GLER COPI formation Arf1p Gea2p Rer1p Erd2p Cop1p Sec26p Sec27p Sec21p Ret2p Sec28p Ret3p
   2 H2O [cytoplasm] + 2 GTP [cytoplasm] + PAS_chr3_0552_M8_GNG_G4_mature [Golgi] -> 2 H+ [cytoplasm] + 2 Phosphate [cytoplasm] + 2 GDP [cytoplasm] + PAS_chr3_0552_M8_GNG_G4_mature_COPI_G1 [cytoplasm]

3885. PAS chr3 0552 M8 GNG G4 mature GLER COPI uncoating and fission Rer1p Ret2p Cop1p Sec27p Sec21p Bet1p
   PAS_chr3_0552_M8_GNG_G4_mature_COPI_G1 [cytoplasm] -> PAS_chr3_0552_mature [endoplasmic reticulum]

3886. PAS_chr3_0552_M8_GNG_G4_mature_GLER3_final demand
   PAS_chr3_0552_mature [endoplasmic reticulum] -> PAS_chr3_0552_folding [endoplasmic reticulum membrane]

3887. UDPDOLPT_no_1_fwd_complex_formation
   PAS_chr3_0552_folding [endoplasmic reticulum membrane] -> UDPDOLPT_no_1_fwd_complex [cytoplasm]

3888. PAS_chr3_0561_Post_translation_PSTA_sec_BIP_NEFS_complex
   16 H2O [cytoplasm] + 16 ATP [cytoplasm] + PAS_chr3_0561_translocate_3 [cytoplasm] -> 16 H+ [cytoplasm] + 16 Phosphate [cytoplasm] + 16 ADP [cytoplasm] + PAS_chr3_0561 [endoplasmic reticulum]

3889. PAS_chr3_0561_Signal peptidase
   H2O [cytoplasm] + PAS_chr3_0561_translocate_3 [cytoplasm] -> PAS_chr3_0561 [endoplasmic reticulum] + PAS_chr3_0561_sp [endoplasmic reticulum]

3890. PAS_chr3_0561_export sp to cytosol
   PAS_chr3_0561_sp [endoplasmic reticulum] -> PAS_chr3_0561_sp [cytoplasm]

3891. PAS chr3 0561 M9 ERADM sec Sbh1p Sss1p Ssh1p Cdc48p Ubx2p Ufd1p Npl4p complex
   8 Ubiquitin_for_Transfer [cytoplasm] + PAS_chr3_0561_M9_misf_G5 [endoplasmic reticulum] -> 8 Ubiquitin [cytoplasm] + PAS_chr3_0561_M9_misf_G6 [cytoplasm]

3892. PAS chr3 0561 M9 ERAD sec Dsk2p Rad23p Png1p Uba1p complex
   PAS_chr3_0561_M9_misf_G6 [cytoplasm] -> 6 N-Acetyl-D-glucosamine 1-phosphate [cytoplasm] + 21 D-Mannose [endoplasmic reticulum] + PAS_chr3_0561_misfolding [cytoplasm]

3893. PAS_chr3_0561_M8_COPII_common_ERGLA_Sec12p_Sar1p_Sec23p_Sec24p_Erv29p COPII formation
   PAS_chr3_0561_M8_COP_coated [endoplasmic reticulum] -> PAS_chr3_0561_M8_COP_coated [cytoplasm]

3894. PAS_chr3_0561_M8_COPII_common_ERGLA_Ypt1p_Uso1p_bug1p_Bet3p_Bet5p_Trs20p_Trs23p_Trs31p_Trs33p COPII fusion
   H2O [cytoplasm] + GTP [cytoplasm] + PAS_chr3_0561_M8_COP_coated [cytoplasm] -> H+ [cytoplasm] + Phosphate [cytoplasm] + GDP [cytoplasm] + PAS_chr3_0561_M8 [Golgi]

3895. PAS chr3 0561 M8 GNG G4 mature GLER COPI formation Arf1p Gea2p Rer1p Erd2p Cop1p Sec26p Sec27p Sec21p Ret2p Sec28p Ret3p
   2 H2O [cytoplasm] + 2 GTP [cytoplasm] + PAS_chr3_0561_M8_GNG_G4_mature [Golgi] -> 2 H+ [cytoplasm] + 2 Phosphate [cytoplasm] + 2 GDP [cytoplasm] + PAS_chr3_0561_M8_GNG_G4_mature_COPI_G1 [cytoplasm]

3896. PAS chr3 0561 M8 GNG G4 mature GLER COPI uncoating and fission Rer1p Ret2p Cop1p Sec27p Sec21p Bet1p
   PAS_chr3_0561_M8_GNG_G4_mature_COPI_G1 [cytoplasm] -> PAS_chr3_0561_mature [endoplasmic reticulum]

3897. PAS_chr3_0561_M8_GNG_G4_mature_GLER3_final demand
   PAS_chr3_0561_mature [endoplasmic reticulum] -> PAS_chr3_0561_folding [endoplasmic reticulum membrane]

3898. GTMLT_no_1_fwd_complex_formation
   PAS_chr3_0561_folding [endoplasmic reticulum membrane] -> GTMLT_no_1_fwd_complex [cytoplasm]

3899. GTHRDHpp_no_1_fwd_complex_formation
   PAS_chr3_0561_folding [endoplasmic reticulum membrane] -> GTHRDHpp_no_1_fwd_complex [cytoplasm]

3900. GLUAATRANS_no_1_fwd_complex_formation
   PAS_chr3_0561_folding [endoplasmic reticulum membrane] -> GLUAATRANS_no_1_fwd_complex [cytoplasm]

3901. GLUAATRANS_no_1_rvs_complex_formation
   PAS_chr3_0561_folding [endoplasmic reticulum membrane] -> GLUAATRANS_no_1_rvs_complex [cytoplasm]

3902. Importing PAS_chr3_0568 into n
   PAS_chr3_0568_peptide [cytoplasm] -> PAS_chr3_0568_peptide [nucleus]

3903. export PAS_chr3_0568 subunit from n
   PAS_chr3_0568_subunit [nucleus] -> PAS_chr3_0568_subunit [cytoplasm]

3904. Importing PAS_chr3_0570 into m
   PAS_chr3_0570_peptide [cytoplasm] -> PAS_chr3_0570_peptide [mitochondrion]

3905. export PAS_chr3_0570 subunit from m
   PAS_chr3_0570_subunit [mitochondrion] -> PAS_chr3_0570_subunit [cytoplasm]

3906. Importing PAS_chr3_0574 into n
   PAS_chr3_0574_peptide [cytoplasm] -> PAS_chr3_0574_peptide [nucleus]

3907. export PAS_chr3_0574 subunit from n
   PAS_chr3_0574_subunit [nucleus] -> PAS_chr3_0574_subunit [cytoplasm]

3908. Importing PAS_chr3_0576 into m
   PAS_chr3_0576_peptide [cytoplasm] -> PAS_chr3_0576_peptide [mitochondrion]

3909. export PAS_chr3_0576 subunit from m
   PAS_chr3_0576_subunit [mitochondrion] -> PAS_chr3_0576_subunit [cytoplasm]

3910. Importing PAS_chr3_0578 into p
   PAS_chr3_0578_peptide [cytoplasm] -> PAS_chr3_0578_peptide [peroxisome]

3911. export PAS_chr3_0578 subunit from p
   PAS_chr3_0578_subunit [peroxisome] -> PAS_chr3_0578_subunit [cytoplasm]

3912. PAS_chr3_0579_Post_translation_PSTA_sec_BIP_NEFS_complex
   17 H2O [cytoplasm] + 17 ATP [cytoplasm] + PAS_chr3_0579_translocate_3 [cytoplasm] -> 17 H+ [cytoplasm] + 17 Phosphate [cytoplasm] + 17 ADP [cytoplasm] + PAS_chr3_0579 [endoplasmic reticulum]

3913. PAS_chr3_0579_Signal peptidase
   H2O [cytoplasm] + PAS_chr3_0579_translocate_3 [cytoplasm] -> PAS_chr3_0579 [endoplasmic reticulum] + PAS_chr3_0579_sp [endoplasmic reticulum]

3914. PAS_chr3_0579_export sp to cytosol
   PAS_chr3_0579_sp [endoplasmic reticulum] -> PAS_chr3_0579_sp [cytoplasm]

3915. PAS_chr3_0579_M9_Survaliancecplx formation of misfoled protein_Yos9p_Hrd1p_Hrd3p
   8 Ubiquitin_for_Transfer [cytoplasm] + PAS_chr3_0579_M9_misf_G5 [endoplasmic reticulum] -> 8 Ubiquitin [cytoplasm] + PAS_chr3_0579_M9_misf_G6 [cytoplasm]

3916. PAS chr3 0579 M9 ERAD sec Dsk2p Rad23p Png1p Uba1p complex
   PAS_chr3_0579_M9_misf_G6 [cytoplasm] -> 4 N-Acetyl-D-glucosamine 1-phosphate [cytoplasm] + 14 D-Mannose [endoplasmic reticulum] + PAS_chr3_0579_misfolding [cytoplasm]

3917. PAS_chr3_0579_M8_COPII_common_ERGLA_Sec12p_Sar1p_Sec23p_Sec24p_Erv29p COPII formation
   PAS_chr3_0579_M8_COP_coated [endoplasmic reticulum] -> PAS_chr3_0579_M8_COP_coated [cytoplasm]

3918. PAS_chr3_0579_M8_COPII_common_ERGLA_Ypt1p_Uso1p_Bet3p_Bet5p_Trs20p_Trs23p_Trs31p_Trs33p COPII fusion
   H2O [cytoplasm] + GTP [cytoplasm] + PAS_chr3_0579_M8_COP_coated [cytoplasm] -> H+ [cytoplasm] + Phosphate [cytoplasm] + GDP [cytoplasm] + PAS_chr3_0579_M8 [Golgi]

3919. PAS chr3 0579 M8 GNG G4 mature transportFromGolgiToOthercompartment
   PAS_chr3_0579_M8_GNG_G4_mature [Golgi] -> PAS_chr3_0579_folding [mitochondrion]

3920. G3PDm_no_1_fwd_complex_formation
   PAS_chr3_0579_folding [mitochondrion] -> G3PDm_no_1_fwd_complex [cytoplasm]

3921. Importing PAS_chr3_0585 into m
   PAS_chr3_0585_peptide [cytoplasm] -> PAS_chr3_0585_peptide [mitochondrion]

3922. export PAS_chr3_0585 subunit from m
   PAS_chr3_0585_subunit [mitochondrion] -> PAS_chr3_0585_subunit [cytoplasm]

3923. PAS_chr3_0597_Post_translation_PSTA_sec_BIP_NEFS_complex
   10 H2O [cytoplasm] + 10 ATP [cytoplasm] + PAS_chr3_0597_translocate_3 [cytoplasm] -> 10 H+ [cytoplasm] + 10 Phosphate [cytoplasm] + 10 ADP [cytoplasm] + PAS_chr3_0597 [endoplasmic reticulum]

3924. PAS_chr3_0597_Signal peptidase
   H2O [cytoplasm] + PAS_chr3_0597_translocate_3 [cytoplasm] -> PAS_chr3_0597 [endoplasmic reticulum] + PAS_chr3_0597_sp [endoplasmic reticulum]

3925. PAS_chr3_0597_export sp to cytosol
   PAS_chr3_0597_sp [endoplasmic reticulum] -> PAS_chr3_0597_sp [cytoplasm]

3926. PAS_chr3_0597_ERADM_sec_Sbh1p_Sss1p_Ssh1p_Cdc48p_Ubx2p_Ufd1p_Npl4p_complex
   8 Ubiquitin_for_Transfer [cytoplasm] + PAS_chr3_0597_misf_G5 [endoplasmic reticulum] -> 8 Ubiquitin [cytoplasm] + PAS_chr3_0597_misf_G6 [cytoplasm]

3927. PAS_chr3_0597_COPII_common_ERGLA_Sec12p_Sar1p_Sec23p_Sec24p_Erv29p COPII formation
   PAS_chr3_0597_COP_coated [endoplasmic reticulum] -> PAS_chr3_0597_COP_coated [cytoplasm]

3928. PAS_chr3_0597_COPII_common_ERGLA_Ypt1p_Uso1p_bug1p_Bet3p_Bet5p_Trs20p_Trs23p_Trs31p_Trs33p COPII fusion
   H2O [cytoplasm] + GTP [cytoplasm] + PAS_chr3_0597_COP_coated [cytoplasm] -> H+ [cytoplasm] + Phosphate [cytoplasm] + GDP [cytoplasm] + PAS_chr3_0597 [Golgi]

3929. PAS chr3 0597 mature GLER COPI formation Arf1p Gea2p Rer1p Erd2p Cop1p Sec26p Sec27p Sec21p Ret2p Sec28p Ret3p
   2 H2O [cytoplasm] + 2 GTP [cytoplasm] + PAS_chr3_0597_mature [Golgi] -> 2 H+ [cytoplasm] + 2 Phosphate [cytoplasm] + 2 GDP [cytoplasm] + PAS_chr3_0597_mature_COPI_G1 [cytoplasm]

3930. PAS chr3 0597 mature GLER COPI uncoating and fission Rer1p Ret2p Cop1p Sec27p Sec21p Bet1p
   PAS_chr3_0597_mature_COPI_G1 [cytoplasm] -> PAS_chr3_0597_mature [endoplasmic reticulum]

3931. PAS_chr3_0597_mature_GLER3_final demand
   PAS_chr3_0597_mature [endoplasmic reticulum] -> PAS_chr3_0597_folding [endoplasmic reticulum membrane]

3932. SBPP3er_no_1_fwd_complex_formation
   PAS_chr3_0597_folding [endoplasmic reticulum membrane] -> SBPP3er_no_1_fwd_complex [cytoplasm]

3933. SBPP2er_no_1_fwd_complex_formation
   PAS_chr3_0597_folding [endoplasmic reticulum membrane] -> SBPP2er_no_1_fwd_complex [cytoplasm]

3934. SBPP1er_no_1_fwd_complex_formation
   PAS_chr3_0597_folding [endoplasmic reticulum membrane] -> SBPP1er_no_1_fwd_complex [cytoplasm]

3935. PAS_chr3_0602_Post_translation_PSTA_sec_BIP_NEFS_complex
   8 H2O [cytoplasm] + 8 ATP [cytoplasm] + PAS_chr3_0602_translocate_3 [cytoplasm] -> 8 H+ [cytoplasm] + 8 Phosphate [cytoplasm] + 8 ADP [cytoplasm] + PAS_chr3_0602 [endoplasmic reticulum]

3936. PAS_chr3_0602_Signal peptidase
   H2O [cytoplasm] + PAS_chr3_0602_translocate_3 [cytoplasm] -> PAS_chr3_0602 [endoplasmic reticulum] + PAS_chr3_0602_sp [endoplasmic reticulum]

3937. PAS_chr3_0602_export sp to cytosol
   PAS_chr3_0602_sp [endoplasmic reticulum] -> PAS_chr3_0602_sp [cytoplasm]

3938. PAS_chr3_0602_ERADM_sec_Sbh1p_Sss1p_Ssh1p_Cdc48p_Ubx2p_Ufd1p_Npl4p_complex
   8 Ubiquitin_for_Transfer [cytoplasm] + PAS_chr3_0602_misf_G5 [endoplasmic reticulum] -> 8 Ubiquitin [cytoplasm] + PAS_chr3_0602_misf_G6 [cytoplasm]

3939. PAS_chr3_0602_COPII_common_ERGLA_Sec12p_Sar1p_Sec23p_Sec24p_Erv29p COPII formation
   PAS_chr3_0602_COP_coated [endoplasmic reticulum] -> PAS_chr3_0602_COP_coated [cytoplasm]

3940. PAS_chr3_0602_COPII_common_ERGLA_Ypt1p_Uso1p_bug1p_Bet3p_Bet5p_Trs20p_Trs23p_Trs31p_Trs33p COPII fusion
   H2O [cytoplasm] + GTP [cytoplasm] + PAS_chr3_0602_COP_coated [cytoplasm] -> H+ [cytoplasm] + Phosphate [cytoplasm] + GDP [cytoplasm] + PAS_chr3_0602 [Golgi]

3941. PAS chr3 0602 mature GLER COPI formation Arf1p Gea2p Rer1p Erd2p Cop1p Sec26p Sec27p Sec21p Ret2p Sec28p Ret3p
   2 H2O [cytoplasm] + 2 GTP [cytoplasm] + PAS_chr3_0602_mature [Golgi] -> 2 H+ [cytoplasm] + 2 Phosphate [cytoplasm] + 2 GDP [cytoplasm] + PAS_chr3_0602_mature_COPI_G1 [cytoplasm]

3942. PAS chr3 0602 mature GLER COPI uncoating and fission Rer1p Ret2p Cop1p Sec27p Sec21p Bet1p
   PAS_chr3_0602_mature_COPI_G1 [cytoplasm] -> PAS_chr3_0602_mature [endoplasmic reticulum]

3943. PAS_chr3_0602_mature_GLER3_final demand
   PAS_chr3_0602_mature [endoplasmic reticulum] -> PAS_chr3_0602_folding [endoplasmic reticulum membrane]

3944. FAE1_14_no_1_fwd_complex_formation
   PAS_chr3_0602_folding [endoplasmic reticulum membrane] -> FAE1_14_no_1_fwd_complex [cytoplasm]

3945. FAE1_16_no_1_fwd_complex_formation
   PAS_chr3_0602_folding [endoplasmic reticulum membrane] -> FAE1_16_no_1_fwd_complex [cytoplasm]

3946. FAE1_18_no_1_fwd_complex_formation
   PAS_chr3_0602_folding [endoplasmic reticulum membrane] -> FAE1_18_no_1_fwd_complex [cytoplasm]

3947. FAE1_20_no_1_fwd_complex_formation
   PAS_chr3_0602_folding [endoplasmic reticulum membrane] -> FAE1_20_no_1_fwd_complex [cytoplasm]

3948. FAE1_22_no_1_fwd_complex_formation
   PAS_chr3_0602_folding [endoplasmic reticulum membrane] -> FAE1_22_no_1_fwd_complex [cytoplasm]

3949. FAE1_24_no_1_fwd_complex_formation
   PAS_chr3_0602_folding [endoplasmic reticulum membrane] -> FAE1_24_no_1_fwd_complex [cytoplasm]

3950. Importing PAS_chr3_0615 into m
   PAS_chr3_0615_peptide [cytoplasm] -> PAS_chr3_0615_peptide [mitochondrion]

3951. export PAS_chr3_0615 subunit from m
   PAS_chr3_0615_subunit [mitochondrion] -> PAS_chr3_0615_subunit [cytoplasm]

3952. Importing PAS_chr3_0619 into m
   PAS_chr3_0619_peptide [cytoplasm] -> PAS_chr3_0619_peptide [mitochondrion]

3953. export PAS_chr3_0619 subunit from m
   PAS_chr3_0619_subunit [mitochondrion] -> PAS_chr3_0619_subunit [cytoplasm]

3954. PAS_chr3_0620_Post_translation_PSTA_sec_BIP_NEFS_complex
   9 H2O [cytoplasm] + 9 ATP [cytoplasm] + PAS_chr3_0620_translocate_3 [cytoplasm] -> 9 H+ [cytoplasm] + 9 Phosphate [cytoplasm] + 9 ADP [cytoplasm] + PAS_chr3_0620 [endoplasmic reticulum]

3955. PAS_chr3_0620_Signal peptidase
   H2O [cytoplasm] + PAS_chr3_0620_translocate_3 [cytoplasm] -> PAS_chr3_0620 [endoplasmic reticulum] + PAS_chr3_0620_sp [endoplasmic reticulum]

3956. PAS_chr3_0620_export sp to cytosol
   PAS_chr3_0620_sp [endoplasmic reticulum] -> PAS_chr3_0620_sp [cytoplasm]

3957. PAS_chr3_0620_ERADM_sec_Sbh1p_Sss1p_Ssh1p_Cdc48p_Ubx2p_Ufd1p_Npl4p_complex
   8 Ubiquitin_for_Transfer [cytoplasm] + PAS_chr3_0620_misf_G5 [endoplasmic reticulum] -> 8 Ubiquitin [cytoplasm] + PAS_chr3_0620_misf_G6 [cytoplasm]

3958. PAS_chr3_0620_COPII_common_ERGLA_Sec12p_Sar1p_Sec23p_Sec24p_Erv29p COPII formation
   PAS_chr3_0620_COP_coated [endoplasmic reticulum] -> PAS_chr3_0620_COP_coated [cytoplasm]

3959. PAS_chr3_0620_COPII_common_ERGLA_Ypt1p_Uso1p_bug1p_Bet3p_Bet5p_Trs20p_Trs23p_Trs31p_Trs33p COPII fusion
   H2O [cytoplasm] + GTP [cytoplasm] + PAS_chr3_0620_COP_coated [cytoplasm] -> H+ [cytoplasm] + Phosphate [cytoplasm] + GDP [cytoplasm] + PAS_chr3_0620 [Golgi]

3960. PAS chr3 0620 mature GLER COPI formation Arf1p Gea2p Rer1p Erd2p Cop1p Sec26p Sec27p Sec21p Ret2p Sec28p Ret3p
   2 H2O [cytoplasm] + 2 GTP [cytoplasm] + PAS_chr3_0620_mature [Golgi] -> 2 H+ [cytoplasm] + 2 Phosphate [cytoplasm] + 2 GDP [cytoplasm] + PAS_chr3_0620_mature_COPI_G1 [cytoplasm]

3961. PAS chr3 0620 mature GLER COPI uncoating and fission Rer1p Ret2p Cop1p Sec27p Sec21p Bet1p
   PAS_chr3_0620_mature_COPI_G1 [cytoplasm] -> PAS_chr3_0620_mature [endoplasmic reticulum]

3962. PAS_chr3_0620_mature_GLER3_final demand
   PAS_chr3_0620_mature [endoplasmic reticulum] -> PAS_chr3_0620_folding [endoplasmic reticulum membrane]

3963. BMTer_no_3_fwd_complex_formation
   PAS_chr3_0620_folding [endoplasmic reticulum membrane] -> BMTer_no_3_fwd_complex [cytoplasm]

3964. GPIMTer_no_3_fwd_complex_formation
   PAS_chr3_0620_folding [endoplasmic reticulum membrane] -> GPIMTer_no_3_fwd_complex [cytoplasm]

3965. H5MTer_no_3_fwd_complex_formation
   PAS_chr3_0620_folding [endoplasmic reticulum membrane] -> H5MTer_no_3_fwd_complex [cytoplasm]

3966. H6MTer_no_3_fwd_complex_formation
   PAS_chr3_0620_folding [endoplasmic reticulum membrane] -> H6MTer_no_3_fwd_complex [cytoplasm]

3967. H6MTer_no_3_rvs_complex_formation
   PAS_chr3_0620_folding [endoplasmic reticulum membrane] -> H6MTer_no_3_rvs_complex [cytoplasm]

3968. Importing PAS_chr3_0623 into m
   PAS_chr3_0623_peptide [cytoplasm] -> PAS_chr3_0623_peptide [mitochondrion]

3969. export PAS_chr3_0623 subunit from m
   PAS_chr3_0623_subunit [mitochondrion] -> PAS_chr3_0623_subunit [cytoplasm]

3970. Importing PAS_chr3_0631 into m
   PAS_chr3_0631_peptide [cytoplasm] -> PAS_chr3_0631_peptide [mitochondrion]

3971. export PAS_chr3_0631 subunit from m
   PAS_chr3_0631_subunit [mitochondrion] -> PAS_chr3_0631_subunit [cytoplasm]

3972. Importing PAS_chr3_0647 into m
   PAS_chr3_0647_peptide [cytoplasm] -> PAS_chr3_0647_peptide [mitochondrion]

3973. export PAS_chr3_0647 subunit from m
   PAS_chr3_0647_subunit [mitochondrion] -> PAS_chr3_0647_subunit [cytoplasm]

3974. PAS_chr3_0649_Post_translation_PSTA_sec_BIP_NEFS_complex
   13 H2O [cytoplasm] + 13 ATP [cytoplasm] + PAS_chr3_0649_translocate_3 [cytoplasm] -> 13 H+ [cytoplasm] + 13 Phosphate [cytoplasm] + 13 ADP [cytoplasm] + PAS_chr3_0649 [endoplasmic reticulum]

3975. PAS_chr3_0649_Signal peptidase
   H2O [cytoplasm] + PAS_chr3_0649_translocate_3 [cytoplasm] -> PAS_chr3_0649 [endoplasmic reticulum] + PAS_chr3_0649_sp [endoplasmic reticulum]

3976. PAS_chr3_0649_export sp to cytosol
   PAS_chr3_0649_sp [endoplasmic reticulum] -> PAS_chr3_0649_sp [cytoplasm]

3977. PAS_chr3_0649_M9_Survaliancecplx formation of misfoled protein_Yos9p_Hrd1p_Hrd3p
   8 Ubiquitin_for_Transfer [cytoplasm] + PAS_chr3_0649_M9_misf_G5 [endoplasmic reticulum] -> 8 Ubiquitin [cytoplasm] + PAS_chr3_0649_M9_misf_G6 [cytoplasm]

3978. PAS chr3 0649 M9 ERAD sec Dsk2p Rad23p Png1p Uba1p complex
   PAS_chr3_0649_M9_misf_G6 [cytoplasm] -> 2 N-Acetyl-D-glucosamine 1-phosphate [cytoplasm] + 7 D-Mannose [endoplasmic reticulum] + PAS_chr3_0649_misfolding [cytoplasm]

3979. PAS_chr3_0649_M8_COPII_common_ERGLA_Sec12p_Sar1p_Sec23p_Sec24p_Erv29p COPII formation
   PAS_chr3_0649_M8_COP_coated [endoplasmic reticulum] -> PAS_chr3_0649_M8_COP_coated [cytoplasm]

Subsystem: Transport